A KEGG organism pathway
Organism: Dehalococcoides mccartyi DCMB5 (Prokaryotes > Bacteria > Chloroflexota > Dehalococcoides)
The steps and any description are KEGG's general ones. This genome's genes are matched to them by orthology.

[Reaction sequence 1]
Step 1: L-Serine <=> O-Acetyl-L-serine. L-Serine + Acetyl-CoA <=> O-Acetyl-L-serine + CoA (R00586, EC 2.3.1.30). Catalysed by serine O-acetyltransferase: cysE (dcmb_1476).
Step 2: O-Acetyl-L-serine + Hydrogen sulfide => L-Cysteine. O-Acetyl-L-serine + Hydrogen sulfide <=> L-Cysteine + Acetate (R00897, EC 2.5.1.47). Catalysed by cysteine synthase: cysK (dcmb_1020).

[Reaction sequence 2 (genes listed for only part of it)]
Step 1: L-Methionine => S-Adenosyl-L-methionine. Orthophosphate + Diphosphate + S-Adenosyl-L-methionine <=> ATP + L-Methionine + H2O (R00177, EC 2.5.1.6). Catalysed by S-adenosylmethionine synthetase: metK (dcmb_521).
Step 2: S-Adenosyl-L-methionine => S-Adenosyl-L-homocysteine. S-Adenosyl-L-methionine + DNA cytosine <=> S-Adenosyl-L-homocysteine + 5-Methylcytosine in DNA (R04858, EC 2.1.1.37). Catalysed by DNA (cytosine-5)-methyltransferase 1: dcmb_260.
Step 3: S-Adenosyl-L-homocysteine => L-Homocysteine. S-Adenosyl-L-homocysteine + H2O <=> Adenosine + L-Homocysteine (R00192, EC 3.13.2.1). Catalysed by adenosylhomocysteinase: ahcY (dcmb_522).
Step 4: L-Serine + L-Homocysteine => L-Cystathionine. Reaction R01290. No gene is listed for this step.

[Further reactions]
5'-Methylthioadenosine => S-Methyl-5-thio-D-ribose 1-phosphate. 5'-Methylthioadenosine + Orthophosphate <=> Adenine + S-Methyl-5-thio-D-ribose 1-phosphate (R01402, EC 2.4.2.28). Catalysed by 5'-methylthioadenosine phosphorylase: mtaP (dcmb_526).
S-Methyl-5-thio-D-ribose 1-phosphate <=> S-Methyl-5-thio-D-ribulose 1-phosphate (R04420, EC 5.3.1.23). Catalysed by methylthioribose-1-phosphate isomerase: mtnA (dcmb_527).
2-Hydroxy-3-keto-5-methylthiopentenyl-1-phosphate => 1,2-Dihydroxy-5-(methylthio)pent-1-en-3-one. 2-Hydroxy-3-keto-5-methylthiopentenyl-1-phosphate + H2O <=> 1,2-Dihydroxy-5-(methylthio)pent-1-en-3-one + Orthophosphate (R07394, EC 3.1.3.87). Catalysed by 2-hydroxy-3-keto-5-methylthiopentenyl-1-phosphate phosphatase: dcmb_727.
L-Aspartate => 4-Phospho-L-aspartate. ATP + L-Aspartate <=> ADP + 4-Phospho-L-aspartate (R00480, EC 2.7.2.4). Catalysed by aspartate kinase: metL (dcmb_1519).
4-Phospho-L-aspartate => L-Aspartate 4-semialdehyde. L-Aspartate 4-semialdehyde + Orthophosphate + NADP+ <=> 4-Phospho-L-aspartate + NADPH + H+ (R02291, EC 1.2.1.11). Catalysed by aspartate-semialdehyde dehydrogenase: asd (dcmb_907).
L-Aspartate 4-semialdehyde <=> L-Homoserine. L-Homoserine + NAD+ <=> L-Aspartate 4-semialdehyde + NADH + H+ (R01773, EC 1.1.1.3). Catalysed by homoserine dehydrogenase: metM (dcmb_1069).
L-Aspartate 4-semialdehyde <=> L-Homoserine. L-Homoserine + NADP+ <=> L-Aspartate 4-semialdehyde + NADPH + H+ (R01775, EC 1.1.1.3). Catalysed by homoserine dehydrogenase: metM.
L-Aspartate 4-semialdehyde => L-Homocysteine. Hydrogen sulfide + L-Aspartate 4-semialdehyde + 2 Reduced ferredoxin + 2 H+ <=> L-Homocysteine + H2O + 2 Oxidized ferredoxin (R12505, EC 2.8.1.16). Catalysed by L-aspartate semialdehyde sulfurtransferase: dcmb_855; L-aspartate semialdehyde sulfurtransferase ferredoxin: dcmb_854.
2-Oxobutanoate <=> (S)-2-Aminobutanoate. (S)-2-Aminobutanoate + 2-Oxoglutarate <=> 2-Oxobutanoate + L-Glutamate (R10991, EC 2.6.1.42). Catalysed by branched-chain amino acid aminotransferase: dcmb_9.
3-Phosphonooxypyruvate <=> 3-Phospho-D-glycerate. 3-Phospho-D-glycerate + NAD+ <=> 3-Phosphonooxypyruvate + NADH + H+ (R01513, EC 1.1.1.95). Catalysed by D-3-phosphoglycerate dehydrogenase / 2-oxoglutarate reductase: serA (dcmb_607).
O-Phospho-L-serine => L-Cysteine. O-Phospho-L-serine + Hydrogen sulfide <=> L-Cysteine + Orthophosphate (R07274, EC 2.5.1.47). Catalysed by cysteine synthase: cysK.
(2R)-3-Sulfolactate <=> 3-Sulfopyruvate. (2R)-3-Sulfolactate + NAD+ <=> 3-Sulfopyruvate + NADH + H+ (R07136, EC 1.1.1.37). Catalysed by malate dehydrogenase: mdh (dcmb_462).

[Compounds on the reference map, across all species]
S-Adenosyl-L-methionine; S-Adenosyl-L-homocysteine; Pyruvate; L-Alanine; L-Aspartate; Glutathione; Sulfate; L-Serine; L-Methionine; Sulfite; L-Cysteine; 2-Oxobutanoate; L-Homocysteine; 5'-Methylthioadenosine; 3-Phospho-D-glycerate; L-Homoserine; Hydrogen sulfide; Methanethiol; L-Aspartate 4-semialdehyde; L-Cystine; L-Cysteate; 3-Sulfino-L-alanine; D-Cysteine; Mercaptopyruvate; O-Acetyl-L-serine; O-Phospho-L-serine; O-Acetyl-L-homoserine; O-Succinyl-L-homoserine; S-Adenosylmethioninamine; 4-Methylthio-2-oxobutanoic acid; 1-Aminocyclopropane-1-carboxylate; L-Homocystine; Thiocysteine; Dehydroalanine; L-Cystathionine; (S)-2-Aminobutanoate; L-Methionine S-oxide; 4-Phospho-L-aspartate; 5-Methylthio-D-ribose; N-Formylmethionine; 3-Phosphonooxypyruvate; S-Inosyl-L-homocysteine; S-Ribosyl-L-homocysteine; S-Methyl-5-thio-D-ribose 1-phosphate; S-Methyl-5-thio-D-ribulose 1-phosphate; Nicotianamine; Aminoacyl-L-methionine; S-Glutathionyl-L-cysteine; 3-Sulfinylpyruvate; 3-Sulfopyruvate; 3-Mercaptolactate; S-Sulfo-L-cysteine; Ethylene; 3-(Methylthio)propanoate; Sulfur dioxide; 1-Deoxy-D-xylulose 5-phosphate; HSO3-; (S)-3-Sulfolactate; (2R)-3-Sulfolactate; 1,2-Dihydroxy-5-(methylthio)pent-1-en-3-one; 2,3-Diketo-5-methylthiopentyl-1-phosphate; 2-Hydroxy-3-keto-5-methylthiopentenyl-1-phosphate; N-Acyl-L-homoserine lactone; 5'-S-Methyl-5'-thioinosine; gamma-L-Glutamyl-L-2-aminobutyrate; Ophthalmate; S-Methyl-1-thio-D-xylulose 5-phosphate

The pathway described above: Cysteine and methionine metabolism - Dehalococcoides mccartyi DCMB5
KEGG pathway dmd00270
Class: Metabolism > Amino acid metabolism

Cysteine and methionine are sulfur-containing amino acids. Cysteine is synthesized from serine through different pathways in different organism groups. In bacteria and plants, cysteine is converted from serine (via acetylserine) by transfer of hydrogen sulfide. In animals, methionine-derived homocysteine is used as sulfur source and its condensation product with serine (cystathionine) is converted to cysteine. Cysteine is metabolized to pyruvate in multiple routes. Methionine is an essential amino acid, which animals cannot synthesize. In bacteria and plants, methionine is synthesized from aspartate. S-Adenosylmethionine (SAM), synthesized from methionine and ATP, is a methyl group donor in many important transfer reactions including DNA methylation for regulation of gene expression. SAM may also be used to regenerate methionine in the methionine salvage pathway.

[Modules complete in this genome]
Cysteine biosynthesis, serine => cysteine (M00021)

[Related pathways]
Glycolysis / Gluconeogenesis; Alanine, aspartate and glutamate metabolism; Glycine, serine and threonine metabolism; Valine, leucine and isoleucine biosynthesis; Glutathione metabolism; Pyruvate metabolism; Propanoate metabolism; Pantothenate and CoA biosynthesis; Terpenoid backbone biosynthesis; Sulfur metabolism
